Nitrogen metabolism in Limosilactobacillus reuteri
Subsystem of Lreu_LR10 (Lactobacillus_reuteri_MM41A_GEM), a genome-scale metabolic model of Limosilactobacillus reuteri. It holds 4 reactions and 7 genes.
The model file names no subsystems; reactions are grouped by the subsystem or pathway that their identifiers have in BiGG, VMH, KEGG or MetaCyc, so a group may be only a fragment of its pathway.

1. Allantoinase (ALLTN), EC 3.5.2.5
   Allantoin + H2O → Allantoate + H+  (cytosol)
   Genes: DKZ22_04830

2. Carbamate kinase (CBMKr), EC 2.7.2.2
   ATP + CO2 + Ammonium ⇌ ADP + Carbamoyl phosphate + 2 H+  (cytosol)
   Genes: LLMG_RS11580_missing or DKZ22_09625

3. nitrate reductase NADH (NTRARx)
   H+ [cytosol] + NADH [cytosol] + Nitrate [default] → H2O [cytosol] + NAD+ [cytosol] + Nitrite [default]
   Genes: DKZ22_07335 and DKZ22_07340 and DKZ22_07345 and DKZ22_07350

4. nitrate reductase NADPH (NTRARy)
   H+ [cytosol] + NADPH [cytosol] + Nitrate [default] → H2O [cytosol] + NADP+ [cytosol] + Nitrite [default]
   Genes: DKZ22_07335 and DKZ22_07340 and DKZ22_07345 and DKZ22_07350